Biosynthesis of various plant secondary metabolites - Shigella dysenteriae Sd197
KEGG pathway sdy00999
Organism: Shigella dysenteriae Sd197 (Prokaryotes > Bacteria > Enterobacteria > Shigella)
Projected from a reference pathway through KEGG orthologs, so not all of it need apply to this organism.
Class: Metabolism > Biosynthesis of other secondary metabolites

## Reactions
L-Methionine => S-Adenosyl-L-methionine. Orthophosphate + Diphosphate + S-Adenosyl-L-methionine <=> ATP + L-Methionine + H2O (R00177, EC 2.5.1.6). Catalysed by S-adenosylmethionine synthetase: metK (SDY_3130).
cis-beta-D-Glucosyl-2-hydroxycinnamate => cis-2-Hydroxycinnamate. cis-beta-D-Glucosyl-2-hydroxycinnamate + H2O <=> cis-2-Hydroxycinnamate + D-Glucose (R04998, EC 3.2.1.21). Catalysed by beta-glucosidase: bglX (SDY_2156).
3-Dehydroshikimate => 3,5-Dehydroshikimate. 3-Dehydroshikimate + NADP+ <=> 3,5-Dehydroshikimate + NADPH + H+ (R12885, EC 1.1.1.25). Catalysed by shikimate dehydrogenase: aroE (SDY_3458).
